Reactions with no subsystem in an organism or community that the file does not name (part 90 of 453)
Subsystem of ATLASmodel_new (apachecolab/GEM-Generation-Pipeline), a genome-scale metabolic model of an organism or community that the file does not name. It holds 133845 reactions.

19331. R15804
   NADH|DPNH|Reducednicotinamide adenine dinucleotide| + Oxygen + H+ + 6alpha-Methylprogesterone <=> H2O + NAD+|NAD|Nicotinamideadenine dinucleotide|DPN|Diphosphopyridinenucleotide|Nadide| + Medroxyprogesterone

19332. R15127
   NADH|DPNH|Reducednicotinamide adenine dinucleotide| + Oxygen + H+ + Amphetamine <=> H2O + NAD+|NAD|Nicotinamideadenine dinucleotide|DPN|Diphosphopyridinenucleotide|Nadide| + alpha-Methyl-m-tyramine

19333. R15128
   NADH|DPNH|Reducednicotinamide adenine dinucleotide| + Oxygen + H+ + Ropivacaine <=> H2O + NAD+|NAD|Nicotinamideadenine dinucleotide|DPN|Diphosphopyridinenucleotide|Nadide| + 4'-Hydroxyropivacaine

19334. R14647
   NADPH + Oxygen + H+ + Ropivacaine <=> H2O + NADP+|NADP|Nicotinamideadenine dinucleotide phosphate|beta-Nicotinamideadenine dinucleotide phosphate|TPN|Triphosphopyridinenucleotide| + 4'-Hydroxyropivacaine

19335. R2832
   NADPH + H+ + Megestrol acetate <=> NADP+|NADP|Nicotinamideadenine dinucleotide phosphate|beta-Nicotinamideadenine dinucleotide phosphate|TPN|Triphosphopyridinenucleotide| + Acetaldehyde + Megestrol

19336. R28145
   CoA|CoenzymeA|CoA-SH| + Megestrol acetate <=> Acetyl-CoA|Acetylcoenzyme A| + Megestrol

19337. R27817
   CoA|CoenzymeA|CoA-SH| + beta-Estradiol 17-acetate <=> Acetyl-CoA|Acetylcoenzyme A| + Estradiol-17beta

19338. R27829
   CoA|CoenzymeA|CoA-SH| + 3beta-Hydroxy-5alpha-pregnan-20-one acetate <=> Acetyl-CoA|Acetylcoenzyme A| + Pregnanolone

19339. R27840
   CoA|CoenzymeA|CoA-SH| + 17-O-Acetylajmaline <=> Acetyl-CoA|Acetylcoenzyme A| + Ajmaline

19340. R27859
   CoA|CoenzymeA|CoA-SH| + Pinobanksin 3-O-acetate <=> Acetyl-CoA|Acetylcoenzyme A| + Pinobanksin

19341. R27862
   CoA|CoenzymeA|CoA-SH| + Acetylintermedine <=> Acetyl-CoA|Acetylcoenzyme A| + Indicine

19342. R27874
   CoA|CoenzymeA|CoA-SH| + Acetylshikonin <=> Acetyl-CoA|Acetylcoenzyme A| + Alkannin

19343. R27890
   CoA|CoenzymeA|CoA-SH| + Acetylatractylodinol <=> Acetyl-CoA|Acetylcoenzyme A| + Atractylodinol

19344. R28364
   D-Glucose + Acetylatractylodinol <=> 6-Acetyl-D-glucose + Atractylodinol

19345. R28663
   L-Serine + Acetylatractylodinol <=> O-Acetyl-L-serine + Atractylodinol

19346. R29096
   Choline + Acetylatractylodinol <=> Acetylcholine + Atractylodinol

19347. R29461
   Methanol + Acetylatractylodinol <=> Methyl acetate + Atractylodinol

19348. R29432
   Methanol + 3beta-Hydroxy-5alpha-pregnan-20-one acetate <=> Pregnanolone + Methyl acetate

19349. R29437
   Methanol + 17-O-Acetylajmaline <=> Ajmaline + Methyl acetate

19350. R29443
   Methanol + Pinobanksin 3-O-acetate <=> Pinobanksin + Methyl acetate

19351. R29445
   Methanol + Acetylintermedine <=> Indicine + Methyl acetate

19352. R29452
   Methanol + Acetylshikonin <=> Alkannin + Methyl acetate

19353. R29454
   Methanol + Lolitrem J <=> Methyl acetate + Lolitriol

19354. R29459
   Methanol + Astragaloside I <=> Methyl acetate + Astragaloside II

19355. R29460
   Methanol + Astragaloside II <=> Methyl acetate + Astragaloside IV

19356. R29470
   Methanol + Methylazoxymethanol acetate <=> Methylazoxymethanol + Methyl acetate

19357. R29474
   Methanol + Fusarenone X <=> Nivalenol + Methyl acetate

19358. R29476
   Methanol + Cerberin <=> Neriifolin + Methyl acetate

19359. R29478
   Methanol + Coniferyl acetate <=> Coniferyl alcohol + Methyl acetate

19360. R29479
   Methanol + 2-Acetoxyamino-1-methyl-6-phenylimidazo[4,5-b]pyridine <=> Methyl acetate + 2-Hydroxyamino-1-methyl-6-phenylimidazo[4,5-b]pyridine

19361. R29480
   Methanol + N-Acetoxy-IQ <=> Methyl acetate + N-Hydroxy-IQ

19362. R29481
   Methanol + N-Acetoxy-MeIQx <=> Methyl acetate + N-Hydroxy-MeIQx

19363. R29482
   Methanol + Fumigaclavine A <=> Methyl acetate + Fumigaclavine B

19364. R29483
   Methanol + Coumaryl acetate <=> 4-Coumaryl alcohol + Methyl acetate

19365. R29484
   Methanol + Versiconal hemiacetal acetate <=> Methyl acetate + Versiconal

19366. R29485
   Methanol + Versiconol acetate <=> Methyl acetate + Versiconol

19367. R29486
   Methanol + O-Acetyl-ADP-ribose <=> ADP-ribose + Methyl acetate

19368. R29489
   Methanol + Loganin pentaacetate <=> 7-Epiloganin tetraacetate + Methyl acetate

19369. R29491
   Methanol + 1-Radyl-2-acetyl-sn-glycero-3-phospholipid <=> 1-Organyl-2-lyso-sn-glycero-3-phospholipid + Methyl acetate

19370. R29497
   Methanol + Acetyl phosphate <=> Orthophosphate + Methyl acetate

19371. R29506
   Methanol + Phenyl acetate <=> Phenol + Methyl acetate

19372. R29507
   Methanol + Ethyl acetate <=> Ethanol + Methyl acetate

19373. R29510
   Methanol + Cephalosporin C <=> Deacetylcephalosporin C + Methyl acetate

19374. R29512
   Methanol + O-Acetyl-L-homoserine <=> L-Homoserine + Methyl acetate

19375. R29513
   Methanol + S-Acetyldihydrolipoamide <=> Dihydrolipoamide + Methyl acetate

19376. R29516
   Methanol + 2-Acetyl-1-alkyl-sn-glycero-3-phosphate <=> 1-Alkyl-sn-glycero-3-phosphate + Methyl acetate

19377. R29518
   Methanol + Aspirin <=> Salicylate + Methyl acetate

19378. R29522
   Methanol + Vindoline <=> Deacetylvindoline + Methyl acetate

19379. R29524
   Methanol + Acetic ester <=> Alcohol + Methyl acetate

19380. R29527
   Methanol + Tolylacetate <=> 4-Cresol + Methyl acetate

19381. R16760
   NADH|DPNH|Reducednicotinamide adenine dinucleotide| + Oxygen + H+ + Toluene <=> H2O + NAD+|NAD|Nicotinamideadenine dinucleotide|DPN|Diphosphopyridinenucleotide|Nadide| + 4-Cresol

19382. R17131
   NADPH + Oxygen + H+ + Toluate <=> H2O + NADP+|NADP|Nicotinamideadenine dinucleotide phosphate|beta-Nicotinamideadenine dinucleotide phosphate|TPN|Triphosphopyridinenucleotide| + CO2 + 4-Cresol

19383. R17255
   NADH|DPNH|Reducednicotinamide adenine dinucleotide| + Oxygen + H+ + Toluate <=> H2O + NAD+|NAD|Nicotinamideadenine dinucleotide|DPN|Diphosphopyridinenucleotide|Nadide| + CO2 + 4-Cresol

19384. R18405
   2 NADPH + Oxygen + H+ + 4-Nitrotoluene <=> H2O + 2 NADP+|NADP|Nicotinamideadenine dinucleotide phosphate|beta-Nicotinamideadenine dinucleotide phosphate|TPN|Triphosphopyridinenucleotide| + Nitrite + 4-Cresol

19385. R18420
   2 NADPH + Oxygen + H+ + 4-Chlorotoluene <=> H2O + 2 NADP+|NADP|Nicotinamideadenine dinucleotide phosphate|beta-Nicotinamideadenine dinucleotide phosphate|TPN|Triphosphopyridinenucleotide| + Cl- + 4-Cresol

19386. R19102
   2 NADPH + Oxygen + H+ + Toluate <=> H2O + 2 NADP+|NADP|Nicotinamideadenine dinucleotide phosphate|beta-Nicotinamideadenine dinucleotide phosphate|TPN|Triphosphopyridinenucleotide| + Formate + 4-Cresol

19387. R19191
   2 NADPH + Oxygen + H+ + Tolylacetate <=> H2O + 2 NADP+|NADP|Nicotinamideadenine dinucleotide phosphate|beta-Nicotinamideadenine dinucleotide phosphate|TPN|Triphosphopyridinenucleotide| + Acetate + 4-Cresol

19388. R19712
   2 NADPH + Oxygen + H+ + p-Tolualdehyde <=> H2O + 2 NADP+|NADP|Nicotinamideadenine dinucleotide phosphate|beta-Nicotinamideadenine dinucleotide phosphate|TPN|Triphosphopyridinenucleotide| + Formaldehyde + 4-Cresol

19389. R19750
   2 NADPH + Oxygen + 2 H+ + 4-Nitrotoluene <=> H2O + 2 NADP+|NADP|Nicotinamideadenine dinucleotide phosphate|beta-Nicotinamideadenine dinucleotide phosphate|TPN|Triphosphopyridinenucleotide| + Nitrite + 4-Cresol

19390. R22010
   NADH|DPNH|Reducednicotinamide adenine dinucleotide| + H+ + p-Hydroxybenzyl alcohol <=> H2O + NAD+|NAD|Nicotinamideadenine dinucleotide|DPN|Diphosphopyridinenucleotide|Nadide| + 4-Cresol

19391. R22358
   2 H+ + 2-Chloro-4-methylphenol <=> Cl- + 4-Cresol

19392. R23474
   S-Adenosyl-L-methionine|S-Adenosylmethionine|AdoMet|SAM| + Phenol <=> S-Adenosyl-L-homocysteine|S-Adenosylhomocysteine| + H+ + 4-Cresol

19393. R23700
   S-Adenosyl-L-methionine|S-Adenosylmethionine|AdoMet|SAM| + 4-Cresol <=> S-Adenosyl-L-homocysteine|S-Adenosylhomocysteine| + H+ + 4-Ethylphenol

19394. R21143
   Oxygen + Tetrahydrobiopterin + Ethylbenzene <=> 4-Ethylphenol + 4a-Hydroxytetrahydrobiopterin

19395. R21262
   Oxygen + 2 H+ + 4-Ethylphenol <=> H2O + 4-Hydroxyphenylethanol

19396. R12814
   NADPH + Oxygen + H+ + Phenylethyl alcohol <=> H2O + NADP+|NADP|Nicotinamideadenine dinucleotide phosphate|beta-Nicotinamideadenine dinucleotide phosphate|TPN|Triphosphopyridinenucleotide| + 4-Hydroxyphenylethanol

19397. R21120
   Oxygen + Tetrahydrobiopterin + Phenylethyl alcohol <=> 4-Hydroxyphenylethanol + 4a-Hydroxytetrahydrobiopterin

19398. R21055
   Oxygen + Tetrahydrobiopterin + Aspulvinone E <=> Aspulvinone G + 4a-Hydroxytetrahydrobiopterin

19399. R21056
   Oxygen + Tetrahydrobiopterin + Indolelactate <=> 6-Hydroxyindolelactate + 4a-Hydroxytetrahydrobiopterin

19400. R21059
   Oxygen + Tetrahydrobiopterin + alpha-Oxo-benzeneacetic acid <=> 4-Hydroxyphenylglyoxylate + 4a-Hydroxytetrahydrobiopterin

19401. R21060
   Oxygen + Tetrahydrobiopterin + Glucotropaeolin <=> Sinalbin + 4a-Hydroxytetrahydrobiopterin

19402. R21061
   Oxygen + Tetrahydrobiopterin + Phenoxyacetate <=> 4-Hydroxypheoxyacetate + 4a-Hydroxytetrahydrobiopterin

19403. R21062
   Oxygen + Tetrahydrobiopterin + Salicyl alcohol <=> Gentisyl alcohol + 4a-Hydroxytetrahydrobiopterin

19404. R21063
   Oxygen + Tetrahydrobiopterin + (+)-Norephedrine <=> Metaraminol + 4a-Hydroxytetrahydrobiopterin

19405. R21064
   Oxygen + Tetrahydrobiopterin + 4-Hydroxyaniline <=> 4a-Hydroxytetrahydrobiopterin + 4-Aminocatechol

19406. R21065
   Oxygen + Tetrahydrobiopterin + 4-Chlorocatechol <=> 5-Chloro-1,2,4-trihydroxybenzene + 4a-Hydroxytetrahydrobiopterin

19407. R21066
   Oxygen + Tetrahydrobiopterin + Cinnamyl alcohol <=> 4-Coumaryl alcohol + 4a-Hydroxytetrahydrobiopterin

19408. R21067
   Oxygen + Tetrahydrobiopterin + N-Methyltyramine <=> Epinine + 4a-Hydroxytetrahydrobiopterin

19409. R21068
   Oxygen + Tetrahydrobiopterin + 1-Phenylethylamine <=> 1-(p-Hydroxyphenyl)ethylamine + 4a-Hydroxytetrahydrobiopterin

19410. R21069
   Oxygen + Tetrahydrobiopterin + Xanthurenic acid <=> 7,8-Dihydroxykynurenate + 4a-Hydroxytetrahydrobiopterin

19411. R21072
   Oxygen + Tetrahydrobiopterin + 4-Methoxybenzoate <=> 4a-Hydroxytetrahydrobiopterin + 4-Methoxy potassium salicylate

19412. R21074
   Oxygen + Tetrahydrobiopterin + Phenylgalactoside <=> Arbutin + 4a-Hydroxytetrahydrobiopterin

19413. R21075
   Oxygen + Tetrahydrobiopterin + 2,4-Dichlorophenol <=> 3,5-Dichlorocatechol + 4a-Hydroxytetrahydrobiopterin

19414. R21076
   Oxygen + Tetrahydrobiopterin + 4-Coumaryl alcohol <=> Caffeyl alcohol + 4a-Hydroxytetrahydrobiopterin

19415. R21077
   Oxygen + Tetrahydrobiopterin + 6-Methylsalicylate <=> Orsellinate + 4a-Hydroxytetrahydrobiopterin

19416. R21078
   Oxygen + Tetrahydrobiopterin + Coniferyl aldehyde <=> 5-Hydroxyconiferaldehyde + 4a-Hydroxytetrahydrobiopterin

19417. R21079
   Oxygen + Tetrahydrobiopterin + Coniferyl aldehyde <=> Ferulate + 4a-Hydroxytetrahydrobiopterin

19418. R21080
   Oxygen + Tetrahydrobiopterin + Dihydrobiochanin A <=> Ferreirin + 4a-Hydroxytetrahydrobiopterin

19419. R21081
   Oxygen + Tetrahydrobiopterin + L-Formylkynurenine <=> 5-Hydroxy-N-formylkynurenine + 4a-Hydroxytetrahydrobiopterin

19420. R21083
   Oxygen + Tetrahydrobiopterin + Phenylethanolamine <=> Octopamine + 4a-Hydroxytetrahydrobiopterin

19421. R21085
   Oxygen + Tetrahydrobiopterin + 2-Acetamidofluorene <=> 7-Hydroxy-2-acetamidofluorene + 4a-Hydroxytetrahydrobiopterin

19422. R16842
   NADH|DPNH|Reducednicotinamide adenine dinucleotide| + Oxygen + H+ + 2-Acetamidofluorene <=> H2O + NAD+|NAD|Nicotinamideadenine dinucleotide|DPN|Diphosphopyridinenucleotide|Nadide| + 7-Hydroxy-2-acetamidofluorene

19423. R15129
   NADH|DPNH|Reducednicotinamide adenine dinucleotide| + Oxygen + H+ + Ropivacaine <=> H2O + NAD+|NAD|Nicotinamideadenine dinucleotide|DPN|Diphosphopyridinenucleotide|Nadide| + 3'-Hydroxyropivacaine

19424. R14648
   NADPH + Oxygen + H+ + Ropivacaine <=> H2O + NADP+|NADP|Nicotinamideadenine dinucleotide phosphate|beta-Nicotinamideadenine dinucleotide phosphate|TPN|Triphosphopyridinenucleotide| + 3'-Hydroxyropivacaine

19425. R2833
   NADPH + H+ + Norethindrone acetate <=> NADP+|NADP|Nicotinamideadenine dinucleotide phosphate|beta-Nicotinamideadenine dinucleotide phosphate|TPN|Triphosphopyridinenucleotide| + Acetaldehyde + Norethindrone

19426. R12695
   NADPH + Oxygen + H+ + Norethindrone <=> H2O + NADP+|NADP|Nicotinamideadenine dinucleotide phosphate|beta-Nicotinamideadenine dinucleotide phosphate|TPN|Triphosphopyridinenucleotide| + 17-Ethynyl-10-hydroxy-19-nortestosterone

19427. R17041
   H2O + NAD+|NAD|Nicotinamideadenine dinucleotide|DPN|Diphosphopyridinenucleotide|Nadide| + 17-Ethynyl-10-hydroxy-19-nortestosterone <=> NADH|DPNH|Reducednicotinamide adenine dinucleotide| + Oxygen + H+ + Norethindrone

19428. R20562
   Oxygen + 2 H+ + Norethindrone <=> H2O + 17-Ethynyl-10-hydroxy-19-nortestosterone

19429. R23944
   S-Adenosyl-L-methionine|S-Adenosylmethionine|AdoMet|SAM| + Norethindrone <=> S-Adenosyl-L-homocysteine|S-Adenosylhomocysteine| + H+ + Levonorgestrel

19430. R23322
   S-Adenosyl-L-methionine|S-Adenosylmethionine|AdoMet|SAM| + Domesticine <=> S-Adenosyl-L-homocysteine|S-Adenosylhomocysteine| + H+ + Nantenine

19431. R25208
   S-Adenosyl-L-methionine|S-Adenosylmethionine|AdoMet|SAM| + Domesticine <=> S-Adenosyl-L-homocysteine|S-Adenosylhomocysteine| + Nantenine

19432. R23324
   S-Adenosyl-L-methionine|S-Adenosylmethionine|AdoMet|SAM| + 19-Chloroproansamitocin <=> S-Adenosyl-L-homocysteine|S-Adenosylhomocysteine| + H+ + 20-O-Methyl-19-chloroproansamitocin

19433. R25209
   S-Adenosyl-L-methionine|S-Adenosylmethionine|AdoMet|SAM| + 19-Chloroproansamitocin <=> S-Adenosyl-L-homocysteine|S-Adenosylhomocysteine| + 20-O-Methyl-19-chloroproansamitocin

19434. R26234
   5,6,7,8-Tetrahydromethanopterin|H4MPT|Tetrahydromethanopterin| + 20-O-Methyl-19-chloroproansamitocin <=> 5-Methyl-5,6,7,8-tetrahydromethanopterin|5-Methyltetrahydromethanopterin|5-Methyl-H4MPT| + 19-Chloroproansamitocin

19435. R22473
   2 H+ + 19-Chloroproansamitocin <=> Cl- + Proansamitocin

19436. R17724
   NADPH + Oxygen + H+ + 4-Chlorophenylacetate <=> NADP+|NADP|Nicotinamideadenine dinucleotide phosphate|beta-Nicotinamideadenine dinucleotide phosphate|TPN|Triphosphopyridinenucleotide| + Cl- + 3,4-Dihydroxyphenylacetate

19437. R17156
   NADPH + Oxygen + H+ + 3-(3,4-Dihydroxyphenyl)pyruvate <=> H2O + NADP+|NADP|Nicotinamideadenine dinucleotide phosphate|beta-Nicotinamideadenine dinucleotide phosphate|TPN|Triphosphopyridinenucleotide| + CO2 + 3,4-Dihydroxyphenylacetate

19438. R17277
   NADH|DPNH|Reducednicotinamide adenine dinucleotide| + Oxygen + H+ + 3-(3,4-Dihydroxyphenyl)pyruvate <=> H2O + NAD+|NAD|Nicotinamideadenine dinucleotide|DPN|Diphosphopyridinenucleotide|Nadide| + CO2 + 3,4-Dihydroxyphenylacetate

19439. R19433
   2 NADPH + Oxygen + H+ + 3-(3,4-Dihydroxyphenyl)pyruvate <=> H2O + 2 NADP+|NADP|Nicotinamideadenine dinucleotide phosphate|beta-Nicotinamideadenine dinucleotide phosphate|TPN|Triphosphopyridinenucleotide| + Formate + 3,4-Dihydroxyphenylacetate

19440. R20448
   Oxygen + 2 H+ + 3,4-Dihydroxyphenylacetate <=> H2O + 3,4-Dihydroxymandelate

19441. R12769
   NADPH + Oxygen + H+ + 3,4-Dihydroxymandelaldehyde <=> H2O + NADP+|NADP|Nicotinamideadenine dinucleotide phosphate|beta-Nicotinamideadenine dinucleotide phosphate|TPN|Triphosphopyridinenucleotide| + 3,4-Dihydroxymandelate

19442. R21095
   Oxygen + Tetrahydrobiopterin + (S)-4-Hydroxymandelate <=> 3,4-Dihydroxymandelate + 4a-Hydroxytetrahydrobiopterin

19443. R21086
   Oxygen + Tetrahydrobiopterin + 2-Acetamidofluorene <=> 5-Hydroxy-2-acetamidofluorene + 4a-Hydroxytetrahydrobiopterin

19444. R16843
   NADH|DPNH|Reducednicotinamide adenine dinucleotide| + Oxygen + H+ + 2-Acetamidofluorene <=> H2O + NAD+|NAD|Nicotinamideadenine dinucleotide|DPN|Diphosphopyridinenucleotide|Nadide| + 5-Hydroxy-2-acetamidofluorene

19445. R15130
   NADH|DPNH|Reducednicotinamide adenine dinucleotide| + Oxygen + H+ + Benzo[a]pyrene <=> H2O + NAD+|NAD|Nicotinamideadenine dinucleotide|DPN|Diphosphopyridinenucleotide|Nadide| + 11-Hydroxybenzo[a]pyrene

19446. R14649
   NADPH + Oxygen + H+ + Benzo[a]pyrene <=> H2O + NADP+|NADP|Nicotinamideadenine dinucleotide phosphate|beta-Nicotinamideadenine dinucleotide phosphate|TPN|Triphosphopyridinenucleotide| + 11-Hydroxybenzo[a]pyrene

19447. R132550
   Benzo[a]pyrene-cis-11,12-dihydrodiol <=> H2O + 11-Hydroxybenzo[a]pyrene

19448. R133719
   Benzo[a]pyrene-11,12-epoxide <=> 11-Hydroxybenzo[a]pyrene

19449. R2837
   NADPH + H+ + Cortisone acetate <=> NADP+|NADP|Nicotinamideadenine dinucleotide phosphate|beta-Nicotinamideadenine dinucleotide phosphate|TPN|Triphosphopyridinenucleotide| + Acetaldehyde + Cortisone

19450. R2838
   NADPH + H+ + Dexamethasone acetate anhydrous <=> NADP+|NADP|Nicotinamideadenine dinucleotide phosphate|beta-Nicotinamideadenine dinucleotide phosphate|TPN|Triphosphopyridinenucleotide| + Acetaldehyde + Betamethasone

19451. R28150
   CoA|CoenzymeA|CoA-SH| + Dexamethasone acetate anhydrous <=> Acetyl-CoA|Acetylcoenzyme A| + Betamethasone

19452. R27907
   CoA|CoenzymeA|CoA-SH| + Fusarenone X <=> Acetyl-CoA|Acetylcoenzyme A| + Nivalenol

19453. R27910
   CoA|CoenzymeA|CoA-SH| + Cerberin <=> Acetyl-CoA|Acetylcoenzyme A| + Neriifolin

19454. R27930
   CoA|CoenzymeA|CoA-SH| + Loganin pentaacetate <=> Acetyl-CoA|Acetylcoenzyme A| + 7-Epiloganin tetraacetate

19455. R27934
   CoA|CoenzymeA|CoA-SH| + 1-Radyl-2-acetyl-sn-glycero-3-phospholipid <=> Acetyl-CoA|Acetylcoenzyme A| + 1-Organyl-2-lyso-sn-glycero-3-phospholipid

19456. R27949
   CoA|CoenzymeA|CoA-SH| + Phenyl acetate <=> Acetyl-CoA|Acetylcoenzyme A| + Phenol

19457. R25272
   S-Adenosyl-L-methionine|S-Adenosylmethionine|AdoMet|SAM| + Phenol <=> S-Adenosyl-L-homocysteine|S-Adenosylhomocysteine| + o-Cresol

19458. R25589
   S-Adenosyl-L-methionine|S-Adenosylmethionine|AdoMet|SAM| + o-Cresol <=> S-Adenosyl-L-homocysteine|S-Adenosylhomocysteine| + 2-Ethylphenol

19459. R21144
   Oxygen + Tetrahydrobiopterin + Ethylbenzene <=> 2-Ethylphenol + 4a-Hydroxytetrahydrobiopterin

19460. R131483
   3-(2-Hydroxyphenyl)propanoate <=> CO2 + 2-Ethylphenol

19461. R132437
   cis-1,2-Dihydro-3-ethylcatechol <=> H2O + 2-Ethylphenol

19462. R21088
   Oxygen + Tetrahydrobiopterin + Benzene-1,2,4-triol <=> 1,2,3,5-Tetrahydroxybenzene + 4a-Hydroxytetrahydrobiopterin

19463. R21089
   Oxygen + Tetrahydrobiopterin + 2'-Hydroxyformononetin <=> 2'-Hydroxybiochanin A + 4a-Hydroxytetrahydrobiopterin

19464. R21091
   Oxygen + Tetrahydrobiopterin + 4-Coumaroylshikimate <=> 5-O-Caffeoylshikimic acid + 4a-Hydroxytetrahydrobiopterin

19465. R21092
   Oxygen + Tetrahydrobiopterin + 3-Hydroxybenzaldehyde <=> Gentisate aldehyde + 4a-Hydroxytetrahydrobiopterin

19466. R21093
   Oxygen + Tetrahydrobiopterin + 4'-O-Methylisoflavone <=> Formononetin + 4a-Hydroxytetrahydrobiopterin

19467. R21094
   Oxygen + Tetrahydrobiopterin + N-Benzoylanthranilate <=> N-Benzoyl-4-hydroxyanthranilate + 4a-Hydroxytetrahydrobiopterin

19468. R21096
   Oxygen + Tetrahydrobiopterin + 2,2'-Dihydroxybiphenyl <=> 2,2',3-Trihydroxybiphenyl + 4a-Hydroxytetrahydrobiopterin

19469. R21097
   Oxygen + Tetrahydrobiopterin + N-Methylphenylethanolamine <=> Phenylephrine + 4a-Hydroxytetrahydrobiopterin

19470. R21098
   Oxygen + Tetrahydrobiopterin + N-Methylphenylethanolamine <=> (-)-Sympatol + 4a-Hydroxytetrahydrobiopterin

19471. R21099
   Oxygen + Tetrahydrobiopterin + Oxidized Renilla luciferin <=> Oxidized Oplophorus luciferin + 4a-Hydroxytetrahydrobiopterin

19472. R14717
   H2O + NADP+|NADP|Nicotinamideadenine dinucleotide phosphate|beta-Nicotinamideadenine dinucleotide phosphate|TPN|Triphosphopyridinenucleotide| + Oxidized Oplophorus luciferin <=> NADPH + Oxygen + H+ + Oxidized Renilla luciferin

19473. R16588
   NADH|DPNH|Reducednicotinamide adenine dinucleotide| + Oxygen + H+ + Oxidized Renilla luciferin <=> H2O + NAD+|NAD|Nicotinamideadenine dinucleotide|DPN|Diphosphopyridinenucleotide|Nadide| + Oxidized Oplophorus luciferin

19474. R15131
   NADH|DPNH|Reducednicotinamide adenine dinucleotide| + Oxygen + H+ + Benzo[a]pyrene <=> H2O + NAD+|NAD|Nicotinamideadenine dinucleotide|DPN|Diphosphopyridinenucleotide|Nadide| + 6-Hydroxybenzo[a]pyrene

19475. R14650
   NADPH + Oxygen + H+ + Benzo[a]pyrene <=> H2O + NADP+|NADP|Nicotinamideadenine dinucleotide phosphate|beta-Nicotinamideadenine dinucleotide phosphate|TPN|Triphosphopyridinenucleotide| + 6-Hydroxybenzo[a]pyrene

19476. R2841
   NADPH + H+ + Fludrocortisone acetate <=> NADP+|NADP|Nicotinamideadenine dinucleotide phosphate|beta-Nicotinamideadenine dinucleotide phosphate|TPN|Triphosphopyridinenucleotide| + Acetaldehyde + Fludrocortisone

19477. R28153
   CoA|CoenzymeA|CoA-SH| + Fludrocortisone acetate <=> Acetyl-CoA|Acetylcoenzyme A| + Fludrocortisone

19478. R27953
   CoA|CoenzymeA|CoA-SH| + Ethyl acetate <=> Acetyl-CoA|Acetylcoenzyme A| + Ethanol

19479. R27963
   CoA|CoenzymeA|CoA-SH| + S-Acetyldihydrolipoamide <=> Acetyl-CoA|Acetylcoenzyme A| + Dihydrolipoamide

19480. R27973
   CoA|CoenzymeA|CoA-SH| + Aspirin <=> Acetyl-CoA|Acetylcoenzyme A| + Salicylate

19481. R27978
   CoA|CoenzymeA|CoA-SH| + Acetic ester <=> Acetyl-CoA|Acetylcoenzyme A| + Alcohol

19482. R27982
   CoA|CoenzymeA|CoA-SH| + Tolylacetate <=> Acetyl-CoA|Acetylcoenzyme A| + 4-Cresol

19483. R25275
   S-Adenosyl-L-methionine|S-Adenosylmethionine|AdoMet|SAM| + Phenol <=> S-Adenosyl-L-homocysteine|S-Adenosylhomocysteine| + 4-Cresol

19484. R25574
   S-Adenosyl-L-methionine|S-Adenosylmethionine|AdoMet|SAM| + 4-Cresol <=> S-Adenosyl-L-homocysteine|S-Adenosylhomocysteine| + 4-Ethylphenol

19485. R21837
   NADH|DPNH|Reducednicotinamide adenine dinucleotide| + H+ + 4-Hydroxyphenylethanol <=> H2O + NAD+|NAD|Nicotinamideadenine dinucleotide|DPN|Diphosphopyridinenucleotide|Nadide| + 4-Ethylphenol

19486. R25549
   S-Adenosyl-L-methionine|S-Adenosylmethionine|AdoMet|SAM| + 4-Ethylphenol <=> S-Adenosyl-L-homocysteine|S-Adenosylhomocysteine| + 4-Propylphenol

19487. R24274
   S-Adenosyl-L-methionine|S-Adenosylmethionine|AdoMet|SAM| + 4-Propylphenol <=> S-Adenosyl-L-homocysteine|S-Adenosylhomocysteine| + 4-sec-Butylphenol

19488. R23326
   S-Adenosyl-L-methionine|S-Adenosylmethionine|AdoMet|SAM| + beta-Carboline <=> S-Adenosyl-L-homocysteine|S-Adenosylhomocysteine| + H+ + Harman

19489. R23328
   S-Adenosyl-L-methionine|S-Adenosylmethionine|AdoMet|SAM| + (Z)-3-Peroxyaminoacrylate <=> S-Adenosyl-L-homocysteine|S-Adenosylhomocysteine| + H+ + (Z)-2-Methylperoxyaminoacrylate

19490. R25212
   S-Adenosyl-L-methionine|S-Adenosylmethionine|AdoMet|SAM| + (Z)-3-Peroxyaminoacrylate <=> S-Adenosyl-L-homocysteine|S-Adenosylhomocysteine| + (Z)-2-Methylperoxyaminoacrylate

19491. R26828
   5,10-Methylenetetrahydrofolate + (Z)-3-Peroxyaminoacrylate <=> Dihydrofolate + (Z)-2-Methylperoxyaminoacrylate

19492. R27017
   5,10-Methylenetetrahydromethanopterin + (Z)-3-Peroxyaminoacrylate <=> 7,8-Dihydromethanopterin + (Z)-2-Methylperoxyaminoacrylate

19493. R130341
   H2O + (Z)-2-Methylureidoacrylate peracid <=> CO2 + Ammonia + (Z)-2-Methylperoxyaminoacrylate

19494. R27015
   5,10-Methylenetetrahydromethanopterin + beta-Carboline <=> 7,8-Dihydromethanopterin + Harman

19495. R27018
   5,10-Methylenetetrahydromethanopterin + 8-Demethylnovobiocic acid <=> 7,8-Dihydromethanopterin + Novobiocic acid

19496. R23336
   S-Adenosyl-L-methionine|S-Adenosylmethionine|AdoMet|SAM| + 8-Demethylnovobiocic acid <=> S-Adenosyl-L-homocysteine|S-Adenosylhomocysteine| + H+ + Novobiocic acid

19497. R26829
   5,10-Methylenetetrahydrofolate + 8-Demethylnovobiocic acid <=> Dihydrofolate + Novobiocic acid

19498. R26824
   5,10-Methylenetetrahydrofolate + Demethylmenaquinol <=> Dihydrofolate + Menaquinol

19499. R26826
   5,10-Methylenetetrahydrofolate + beta-Carboline <=> Dihydrofolate + Harman

19500. R26831
   5,10-Methylenetetrahydrofolate + 6-Geranylgeranyl-2-methylbenzene-1,4-diol <=> Dihydrofolate + 6-Geranylgeranyl-2,3-dimethylbenzene-1,4-diol

19501. R23343
   S-Adenosyl-L-methionine|S-Adenosylmethionine|AdoMet|SAM| + 6-Geranylgeranyl-2-methylbenzene-1,4-diol <=> S-Adenosyl-L-homocysteine|S-Adenosylhomocysteine| + H+ + 6-Geranylgeranyl-2,3-dimethylbenzene-1,4-diol

19502. R27020
   5,10-Methylenetetrahydromethanopterin + 6-Geranylgeranyl-2-methylbenzene-1,4-diol <=> 7,8-Dihydromethanopterin + 6-Geranylgeranyl-2,3-dimethylbenzene-1,4-diol

19503. R27022
   5,10-Methylenetetrahydromethanopterin + cis-2-Chloro-4-carboxymethylenebut-2-en-1,4-olide <=> 7,8-Dihydromethanopterin + 2-Chloro-5-methyl-cis-dienelactone

19504. R23939
   S-Adenosyl-L-methionine|S-Adenosylmethionine|AdoMet|SAM| + cis-2-Chloro-4-carboxymethylenebut-2-en-1,4-olide <=> S-Adenosyl-L-homocysteine|S-Adenosylhomocysteine| + H+ + 2-Chloro-5-methyl-cis-dienelactone

19505. R25762
   S-Adenosyl-L-methionine|S-Adenosylmethionine|AdoMet|SAM| + cis-2-Chloro-4-carboxymethylenebut-2-en-1,4-olide <=> S-Adenosyl-L-homocysteine|S-Adenosylhomocysteine| + 2-Chloro-5-methyl-cis-dienelactone

19506. R26880
   5,10-Methylenetetrahydrofolate + cis-2-Chloro-4-carboxymethylenebut-2-en-1,4-olide <=> Dihydrofolate + 2-Chloro-5-methyl-cis-dienelactone

19507. R26834
   5,10-Methylenetetrahydrofolate + Methylglyoxal <=> Dihydrofolate + Diacetyl

19508. R26835
   5,10-Methylenetetrahydrofolate + Phenol <=> Dihydrofolate + o-Cresol

19509. R129394
   H2O + 2-Nitrotoluene <=> Nitrite + o-Cresol

19510. R130464
   H2O + ortho-Toluidine <=> Ammonia + o-Cresol

19511. R131642
   2-Hydroxyphenylacetate <=> CO2 + o-Cresol

19512. R131728
   3-Methylsalicylate <=> CO2 + o-Cresol

19513. R132413
   Toluene-cis-dihydrodiol <=> H2O + o-Cresol

19514. R11104
   Oxygen + D-Glucose oxime <=> Nitrite + Galactose

19515. R14198
   NADPH + Oxygen + H+ + Galactose <=> H2O + NADP+|NADP|Nicotinamideadenine dinucleotide phosphate|beta-Nicotinamideadenine dinucleotide phosphate|TPN|Triphosphopyridinenucleotide| + D-Gluconic acid

19516. R10548
   Hydrogen peroxide|H2O2|Oxydol| + D-Gluconic acid <=> 2 H2O + 2-Dehydro-D-galactonate

19517. R10645
   Hydrogen peroxide|H2O2|Oxydol| + 2-Dehydro-D-galactonate <=> 2 H2O + (4R,5S)-4,5,6-Trihydroxy-2,3-dioxohexanoate

19518. R10575
   Hydrogen peroxide|H2O2|Oxydol| + 3-Dehydro-L-gulonate <=> 2 H2O + (4R,5S)-4,5,6-Trihydroxy-2,3-dioxohexanoate

19519. R40969
   Oxalyl-CoA + 2-Dehydro-D-xylonate <=> CoA|CoenzymeA|CoA-SH| + CO2 + (4R,5S)-4,5,6-Trihydroxy-2,3-dioxohexanoate

19520. R27796
   CoA|CoenzymeA|CoA-SH| + Stanolone benzoate <=> S-Benzoate coenzyme A + Dihydrotestosterone

19521. R9727
   Oxygen + Dihydrotestosterone <=> Hydrogen peroxide|H2O2|Oxydol| + Testosterone

19522. R9347
   Oxygen + 3-(3-Hydroxyphenyl)propanoic acid <=> Hydrogen peroxide|H2O2|Oxydol| + trans-3-Hydroxycinnamate

19523. R14138
   NADPH + Oxygen + H+ + trans-Cinnamate <=> H2O + NADP+|NADP|Nicotinamideadenine dinucleotide phosphate|beta-Nicotinamideadenine dinucleotide phosphate|TPN|Triphosphopyridinenucleotide| + trans-3-Hydroxycinnamate

19524. R16444
   NADH|DPNH|Reducednicotinamide adenine dinucleotide| + Oxygen + H+ + trans-Cinnamate <=> H2O + NAD+|NAD|Nicotinamideadenine dinucleotide|DPN|Diphosphopyridinenucleotide|Nadide| + trans-3-Hydroxycinnamate

19525. R21411
   NADH|DPNH|Reducednicotinamide adenine dinucleotide| + Oxygen + H+ + 3-(3-Hydroxyphenyl)propanoic acid <=> 2 H2O + NAD+|NAD|Nicotinamideadenine dinucleotide|DPN|Diphosphopyridinenucleotide|Nadide| + trans-3-Hydroxycinnamate

19526. R132491
   cis-3-(3-Carboxyethenyl)-3,5-cyclohexadiene-1,2-diol <=> H2O + trans-3-Hydroxycinnamate

19527. R133158
   3-Hydroxy-L-phenylalanine <=> Ammonia + trans-3-Hydroxycinnamate

19528. R15133
   NADH|DPNH|Reducednicotinamide adenine dinucleotide| + Oxygen + H+ + Benzo[a]pyrene <=> H2O + NAD+|NAD|Nicotinamideadenine dinucleotide|DPN|Diphosphopyridinenucleotide|Nadide| + 12-Hydroxybenzo[a]pyrene

19529. R14652
   NADPH + Oxygen + H+ + Benzo[a]pyrene <=> H2O + NADP+|NADP|Nicotinamideadenine dinucleotide phosphate|beta-Nicotinamideadenine dinucleotide phosphate|TPN|Triphosphopyridinenucleotide| + 12-Hydroxybenzo[a]pyrene

19530. R132549
   Benzo[a]pyrene-cis-11,12-dihydrodiol <=> H2O + 12-Hydroxybenzo[a]pyrene

19531. R133720
   Benzo[a]pyrene-11,12-epoxide <=> 12-Hydroxybenzo[a]pyrene

19532. R2844
   NADPH + H+ + Lupeol acetate <=> NADP+|NADP|Nicotinamideadenine dinucleotide phosphate|beta-Nicotinamideadenine dinucleotide phosphate|TPN|Triphosphopyridinenucleotide| + Acetaldehyde + Lupeol

19533. R2845
   NADPH + H+ + Gentiodelphin <=> NADP+|NADP|Nicotinamideadenine dinucleotide phosphate|beta-Nicotinamideadenine dinucleotide phosphate|TPN|Triphosphopyridinenucleotide| + Caffeic aldehyde + Albireodelphin

19534. R28164
   CoA|CoenzymeA|CoA-SH| + Gentiodelphin <=> Caffeoyl-CoA + Albireodelphin

19535. R28461
   D-Glucose + Gentiodelphin <=> 1-Caffeoyl-beta-D-glucose + Albireodelphin

19536. R29628
   Methanol + Gentiodelphin <=> Methyl caffeate + Albireodelphin

19537. R29892
   (S)-Malate + Gentiodelphin <=> Phaseolic acid + Albireodelphin

19538. R31318
   Quinate + Gentiodelphin <=> Chlorogenate + Albireodelphin

19539. R31494
   Isocitrate + Gentiodelphin <=> 2-Caffeoylisocitrate + Albireodelphin

19540. R32565
   Shikimate + Gentiodelphin <=> 5-O-Caffeoylshikimic acid + Albireodelphin

19541. R34323
   D-Glucarate + Gentiodelphin <=> 2-O-Caffeoylglucarate + Albireodelphin

19542. R34369
   Chlorogenate + Gentiodelphin <=> Isochlorogenic acid b + Albireodelphin

19543. R34370
   Chlorogenate + Gentiodelphin <=> 1,3-Dicaffeoylquinic acid + Albireodelphin

19544. R35453
   3-(3,4-Dihydroxyphenyl)lactate + Gentiodelphin <=> Rosmarinate + Albireodelphin

19545. R35701
   Prenol + Gentiodelphin <=> Prenyl caffeate + Albireodelphin

19546. R126604
   H2O + Albireodelphin <=> Caffeate + Delphinidin 3,5,3'-triglucoside

19547. R25554
   S-Adenosyl-L-homocysteine|S-Adenosylhomocysteine| + Isoferulic acid <=> S-Adenosyl-L-methionine|S-Adenosylmethionine|AdoMet|SAM| + Caffeate

19548. R25556
   S-Adenosyl-L-methionine|S-Adenosylmethionine|AdoMet|SAM| + Caffeate <=> S-Adenosyl-L-homocysteine|S-Adenosylhomocysteine| + Methyl caffeate

19549. R23329
   S-Adenosyl-L-methionine|S-Adenosylmethionine|AdoMet|SAM| + N-Hydroxy-L-valine <=> S-Adenosyl-L-homocysteine|S-Adenosylhomocysteine| + H+ + N-Hydroxy-L-isoleucine

19550. R16166
   NADH|DPNH|Reducednicotinamide adenine dinucleotide| + Oxygen + H+ + N-Hydroxy-L-isoleucine <=> H2O + NAD+|NAD|Nicotinamideadenine dinucleotide|DPN|Diphosphopyridinenucleotide|Nadide| + N,N-Dihydroxy-L-isoleucine

19551. R23330
   S-Adenosyl-L-methionine|S-Adenosylmethionine|AdoMet|SAM| + N,N-Dihydroxy-L-valine <=> S-Adenosyl-L-homocysteine|S-Adenosylhomocysteine| + H+ + N,N-Dihydroxy-L-isoleucine

19552. R25214
   S-Adenosyl-L-methionine|S-Adenosylmethionine|AdoMet|SAM| + N,N-Dihydroxy-L-valine <=> S-Adenosyl-L-homocysteine|S-Adenosylhomocysteine| + N,N-Dihydroxy-L-isoleucine

19553. R23331
   S-Adenosyl-L-methionine|S-Adenosylmethionine|AdoMet|SAM| + Dihydrodemethylsterigmatocystin <=> S-Adenosyl-L-homocysteine|S-Adenosylhomocysteine| + H+ + Dihydrosterigmatocystin

19554. R23332
   S-Adenosyl-L-methionine|S-Adenosylmethionine|AdoMet|SAM| + Dihydrosterigmatocystin <=> S-Adenosyl-L-homocysteine|S-Adenosylhomocysteine| + H+ + Dihydro-O-methylsterigmatocystin

19555. R23333
   S-Adenosyl-L-methionine|S-Adenosylmethionine|AdoMet|SAM| + 5,7-Dihydroxy-2-methyl-4H-chromen-4-one <=> S-Adenosyl-L-homocysteine|S-Adenosylhomocysteine| + H+ + Eugenin

19556. R25217
   S-Adenosyl-L-homocysteine|S-Adenosylhomocysteine| + Eugenin <=> S-Adenosyl-L-methionine|S-Adenosylmethionine|AdoMet|SAM| + 5,7-Dihydroxy-2-methyl-4H-chromen-4-one

19557. R25983
   5,6,7,8-Tetrahydromethanopterin|H4MPT|Tetrahydromethanopterin| + Eugenin <=> 5-Methyl-5,6,7,8-tetrahydromethanopterin|5-Methyltetrahydromethanopterin|5-Methyl-H4MPT| + 5,7-Dihydroxy-2-methyl-4H-chromen-4-one

19558. R42368
   UDP-glucose + 5,7-Dihydroxy-2-methyl-4H-chromen-4-one <=> UDP + Biflorin

19559. R43049
   ADP + Biflorin <=> ADP-glucose + 5,7-Dihydroxy-2-methyl-4H-chromen-4-one

19560. R43724
   GDP-mannose + 5,7-Dihydroxy-2-methyl-4H-chromen-4-one <=> GDP + Biflorin

19561. R44164
   CDP + Biflorin <=> CDP-glucose + 5,7-Dihydroxy-2-methyl-4H-chromen-4-one

19562. R44647
   dTDP + Biflorin <=> dTDP-glucose + 5,7-Dihydroxy-2-methyl-4H-chromen-4-one

19563. R45157
   NDP + Biflorin <=> NDP-hexose + 5,7-Dihydroxy-2-methyl-4H-chromen-4-one

19564. R44864
   NDP + Pelargonidin 3-O-sophoroside <=> NDP-hexose + Pelargonidin 3-O-glucoside

19565. R44865
   NDP + Cyanidin 3-O-sophoroside <=> NDP-hexose + Chrysanthemin

19566. R44866
   NDP + Delphinidin 3-O-sophoroside <=> NDP-hexose + Delphinidin 3-O-glucoside

19567. R44867
   NDP + Delphin <=> NDP-hexose + Delphinidin 3-O-glucoside

19568. R44868
   NDP + Delphinidin 3,5,3'-triglucoside <=> NDP-hexose + Delphin

19569. R43200
   UDP + Delphinidin 5-O-beta-D-glucoside 3-O-beta-D-sambubioside <=> UDP-D-xylose + Delphin

19570. R43397
   GDP + Delphin <=> GDP-mannose + Delphinidin 3-O-glucoside

19571. R14021
   NADPH + Oxygen + H+ + GDP-L-fucose <=> H2O + NADP+|NADP|Nicotinamideadenine dinucleotide phosphate|beta-Nicotinamideadenine dinucleotide phosphate|TPN|Triphosphopyridinenucleotide| + GDP-mannose

19572. R2846
   NADPH + H+ + Acetylbrowniine <=> NADP+|NADP|Nicotinamideadenine dinucleotide phosphate|beta-Nicotinamideadenine dinucleotide phosphate|TPN|Triphosphopyridinenucleotide| + Acetaldehyde + Browniine

19573. R2847
   NADPH + H+ + Nudicauline <=> NADP+|NADP|Nicotinamideadenine dinucleotide phosphate|beta-Nicotinamideadenine dinucleotide phosphate|TPN|Triphosphopyridinenucleotide| + Acetaldehyde + 14-Deacetylnudicauline

19574. R2848
   NADPH + H+ + Ovatine <=> NADP+|NADP|Nicotinamideadenine dinucleotide phosphate|beta-Nicotinamideadenine dinucleotide phosphate|TPN|Triphosphopyridinenucleotide| + Acetaldehyde + Veatchine

19575. R28168
   CoA|CoenzymeA|CoA-SH| + Ovatine <=> Acetyl-CoA|Acetylcoenzyme A| + Veatchine

19576. R27995
   CoA|CoenzymeA|CoA-SH| + O-Acetylcarnitine <=> Acetyl-CoA|Acetylcoenzyme A| + L-Carnitine

19577. R28006
   CoA|CoenzymeA|CoA-SH| + Cortisol 21-acetate <=> Acetyl-CoA|Acetylcoenzyme A| + Cortisol

19578. R28021
   CoA|CoenzymeA|CoA-SH| + Acetyl-[acyl-carrier protein] <=> Acetyl-CoA|Acetylcoenzyme A| + Thiol

19579. R27844
   CoA|CoenzymeA|CoA-SH| + Linoleoyl-[acyl-carrier protein] <=> Thiol + Linoleoyl-CoA

19580. R27908
   CoA|CoenzymeA|CoA-SH| + Pimeloyl-[acyl-carrier protein] <=> Thiol + 6-Carboxyhexanoyl-CoA

19581. R27935
   CoA|CoenzymeA|CoA-SH| + Dodecanoyl-[acyl-carrier protein] <=> Thiol + Lauroyl-CoA

19582. R27940
   CoA|CoenzymeA|CoA-SH| + Acyl-[acyl-carrier protein] <=> Thiol + Short-chain acyl-CoA

19583. R27952
   CoA|CoenzymeA|CoA-SH| + trans-2,3-Dehydroacyl-[acyl-carrier protein] <=> Thiol + 2,3-Dehydroacyl-CoA

19584. R27968
   CoA|CoenzymeA|CoA-SH| + Oleoyl-[acyl-carrier protein] <=> Thiol + Oleoyl-CoA

19585. R27969
   CoA|CoenzymeA|CoA-SH| + Malonyl-[acyl-carrier protein] <=> Malonyl-CoA + Thiol

19586. R27971
   CoA|CoenzymeA|CoA-SH| + (3R)-3-Hydroxyacyl-[acyl-carrier protein] <=> Thiol + (3S)-3-Hydroxyacyl-CoA

19587. R28067
   CoA|CoenzymeA|CoA-SH| + Octadecanoyl-[acyl-carrier protein] <=> Thiol + Stearoyl-CoA

19588. R28076
   CoA|CoenzymeA|CoA-SH| + But-2-enoyl-[acyl-carrier protein] <=> Thiol + Crotonoyl-CoA

19589. R28088
   CoA|CoenzymeA|CoA-SH| + (3R)-3-Hydroxybutanoyl-[acyl-carrier protein] <=> Thiol + (S)-3-Hydroxybutanoyl-CoA

19590. R23670
   S-Adenosyl-L-methionine|S-Adenosylmethionine|AdoMet|SAM| + (S)-3-Hydroxybutanoyl-CoA <=> S-Adenosyl-L-homocysteine|S-Adenosylhomocysteine| + H+ + 3-Hydroxyisovaleryl-CoA

19591. R23334
   S-Adenosyl-L-methionine|S-Adenosylmethionine|AdoMet|SAM| + Isochavicol <=> S-Adenosyl-L-homocysteine|S-Adenosylhomocysteine| + H+ + Anethole

19592. R23335
   S-Adenosyl-L-methionine|S-Adenosylmethionine|AdoMet|SAM| + 6-Hydroxytryprostatin B <=> S-Adenosyl-L-homocysteine|S-Adenosylhomocysteine| + H+ + Tryprostatin A

19593. R26239
   5,6,7,8-Tetrahydromethanopterin|H4MPT|Tetrahydromethanopterin| + Tryprostatin A <=> 5-Methyl-5,6,7,8-tetrahydromethanopterin|5-Methyltetrahydromethanopterin|5-Methyl-H4MPT| + 6-Hydroxytryprostatin B

19594. R13958
   NADPH + Oxygen + H+ + Tryprostatin B <=> H2O + NADP+|NADP|Nicotinamideadenine dinucleotide phosphate|beta-Nicotinamideadenine dinucleotide phosphate|TPN|Triphosphopyridinenucleotide| + 6-Hydroxytryprostatin B

19595. R16190
   NADH|DPNH|Reducednicotinamide adenine dinucleotide| + Oxygen + H+ + Tryprostatin B <=> H2O + NAD+|NAD|Nicotinamideadenine dinucleotide|DPN|Diphosphopyridinenucleotide|Nadide| + 6-Hydroxytryprostatin B

19596. R15134
   NADH|DPNH|Reducednicotinamide adenine dinucleotide| + Oxygen + H+ + Benzo[a]pyrene <=> H2O + NAD+|NAD|Nicotinamideadenine dinucleotide|DPN|Diphosphopyridinenucleotide|Nadide| + 4-Hydroxybenzo[a]pyrene

19597. R14653
   NADPH + Oxygen + H+ + Benzo[a]pyrene <=> H2O + NADP+|NADP|Nicotinamideadenine dinucleotide phosphate|beta-Nicotinamideadenine dinucleotide phosphate|TPN|Triphosphopyridinenucleotide| + 4-Hydroxybenzo[a]pyrene

19598. R132545
   Benzo[a]pyrene-cis-4,5-dihydrodiol <=> H2O + 4-Hydroxybenzo[a]pyrene

19599. R133711
   Benzo[a]pyrene-4,5-oxide <=> 4-Hydroxybenzo[a]pyrene

19600. R2849
   NADPH + H+ + Tricornine <=> NADP+|NADP|Nicotinamideadenine dinucleotide phosphate|beta-Nicotinamideadenine dinucleotide phosphate|TPN|Triphosphopyridinenucleotide| + Acetaldehyde + Lycoctonine

19601. R2853
   NADPH + H+ + Cucurbitacin B <=> NADP+|NADP|Nicotinamideadenine dinucleotide phosphate|beta-Nicotinamideadenine dinucleotide phosphate|TPN|Triphosphopyridinenucleotide| + Acetaldehyde + Cucurbitacin D

19602. R2854
   NADPH + H+ + Cucurbitacin E <=> NADP+|NADP|Nicotinamideadenine dinucleotide phosphate|beta-Nicotinamideadenine dinucleotide phosphate|TPN|Triphosphopyridinenucleotide| + Acetaldehyde + Cucurbitacin I

19603. R2855
   NADPH + H+ + Cucurbitacin Q <=> NADP+|NADP|Nicotinamideadenine dinucleotide phosphate|beta-Nicotinamideadenine dinucleotide phosphate|TPN|Triphosphopyridinenucleotide| + Acetaldehyde + Cucurbitacin F

19604. R2856
   NADPH + H+ + Asclepin <=> NADP+|NADP|Nicotinamideadenine dinucleotide phosphate|beta-Nicotinamideadenine dinucleotide phosphate|TPN|Triphosphopyridinenucleotide| + Acetaldehyde + Calactin